Squalene and cholesterol synthesis in Streptococcus pneumoniae 2072047
Subsystem of AGORA2 Streptococcus pneumoniae 2072047, a genome-scale metabolic model of Streptococcus pneumoniae 2072047, version 2.01. It holds 4 reactions and 4 genes.

reaction | equation | compartment | EC | gene rule | PMID
Hydroxymethylglutaryl CoA synthase | CoA + H+ + Hydroxymethylglutaryl-CoA ⇌ Acetoacetyl-CoA + Acetyl-CoA + H2O | cytosol | 2.3.3.10 | AMCSP08_RS12135 | -
Isopentenyl-Diphosphate D-Isomerase | Isopentenyl diphosphate ⇌ Dimethylallyl diphosphate | cytosol | 5.3.3.2 | AMCSP08_RS06320 | -
Mevalonate Kinase (ATP) Cytosol | ATP + (R)-mevalonate → (R)-5-phosphonatomevalonate(3-) + ADP + H+ | cytosol | - | AMCSP08_RS06305 | -
Phosphomevalonate Kinase, Cytosol | (R)-5-phosphonatomevalonate(3-) + ATP → (R)-5-Diphosphomevalonate + ADP | cytosol | - | AMCSP08_RS06315 | -